Selenoamino acid metabolism in an organism or community that the file does not name
Subsystem of iCHO2441 (HamedRst/GEM-engine), a genome-scale metabolic model of an organism or community that the file does not name. It holds 11 reactions and 16 genes.
The model file names no subsystems; reactions are grouped by the subsystem or pathway that their identifiers have in BiGG, VMH, KEGG or MetaCyc, so a group may be only a fragment of its pathway.

reaction | equation | compartment | EC | gene rule | PMID
Se-Adenosylselenohomocysteine hydrolase | H2O + Se-Adenosylselenohomocysteine => adenosine + Selenohomocysteine | cytosol | 3.3.1.1 | 100750969 or 100754476 or 100767631 | -
selanocystathionine beta-synthase | L-serine + Selenohomocysteine => H2O + Selenocystathionine | cytosol | 4.2.1.22 | 100762141 | -
selanocystathionine g-lyase | H2O + Selenocystathionine => Ammonium + 2-Oxobutanoate + selenocysteine | cytosol | 4.4.1.1 | 100752127 | -
selenocysteine lyase | 1,4-dithiothreitol + selenocysteine => H+ + L-alanine + Selenide + trans-1,2-dithiane-4,5-diol | cytosol | - | 100774221 | -
Selenophosphate synthase | H2O + ATP(4-) + Selenide => 2 H+ + phosphate + AMP(2-) + Selenophosphate | cytosol | 2.7.9.3 | 100770125 or 100775017 | -
selenocysteine lyase | Pyridoxine 5'-phosphate + selenocysteine => H+ + L-alanine + Pyridoxal 5'-phosphate + Selenide | cytosol | - | 100774221 | -
Se-adenosyl-seleno-L-homocysteine nuclear transport | Se-Adenosylselenohomocysteine [cytosol] <=> Se-Adenosylselenohomocysteine [nucleus] | several | - | - | -
selenate adenylyltransferase | ATP(4-) + H+ + selenate => Diphosphate(3-) + Adenylylselenate | cytosol | 2.7.7.4 | 100762413 or 100764888 | -
selenomethionine adenosyltransferase | H2O + ATP(4-) + selenomethionine => phosphate + Diphosphate(3-) + Se-Adenosylselenomethionine | cytosol | 2.5.1.6 | 100758089 or (100772831 and 100752327) | -
Se-adenosyl-seleno-L-methionine nuclear transport | Se-Adenosylselenomethionine [cytosol] <=> Se-Adenosylselenomethionine [nucleus] | several | - | - | -
DNA (cytosine-5-)-methyltransferase, nucleus | DNA + Se-Adenosylselenomethionine => H+ + DNA 5-methylcytosine + Se-Adenosylselenohomocysteine | nucleus | - | 100751727 or 100771064 or 100762713 | -